# Biosynthesis of cofactors - Halorubrum sp. 2020YC2
KEGG pathway hazz01240
Organism: Halorubrum sp. 2020YC2 (Prokaryotes > Archaea > Methanobacteriota > Halorubrum)
Derived from the reference map by orthology, which does not show that the pathway is active here.
Class: Pathway map

[Coenzyme A biosynthesis, archaea, 2-oxoisovalerate => 4-phosphopantoate => CoA (module M00914, complete in this genome)]
1) 3-Methyl-2-oxobutanoic acid => 2-Dehydropantoate. 5,10-Methylenetetrahydrofolate + 3-Methyl-2-oxobutanoic acid + H2O <=> Tetrahydrofolate + 2-Dehydropantoate (R01226, EC 2.1.2.11). Catalysed by 3-methyl-2-oxobutanoate hydroxymethyltransferase: panB (KI388_12190).
2) 2-Dehydropantoate => (R)-Pantoate. (R)-Pantoate + NADP+ <=> 2-Dehydropantoate + NADPH + H+ (R02472, EC 1.1.1.169). Catalysed by 2-dehydropantoate 2-reductase: KI388_00270.
3) (R)-Pantoate => (R)-4-Phosphopantoate. ATP + (R)-Pantoate <=> ADP + (R)-4-Phosphopantoate (R09378, EC 2.7.1.169). Catalysed by pantoate kinase: KI388_01155.
4) (R)-4-Phosphopantoate => D-4'-Phosphopantothenate. ATP + (R)-4-Phosphopantoate + beta-Alanine <=> AMP + Diphosphate + D-4'-Phosphopantothenate (R09379, EC 6.3.2.36). Catalysed by 4-phosphopantoate---beta-alanine ligase: KI388_03020.
5) D-4'-Phosphopantothenate => (R)-4'-Phosphopantothenoyl-L-cysteine. CTP + D-4'-Phosphopantothenate + L-Cysteine <=> CMP + Diphosphate + (R)-4'-Phosphopantothenoyl-L-cysteine (R04231, EC 6.3.2.5). Catalysed by phosphopantothenoylcysteine decarboxylase / phosphopantothenate---cysteine ligase: coaBC (KI388_03040).
6) (R)-4'-Phosphopantothenoyl-L-cysteine => Pantetheine 4'-phosphate. (R)-4'-Phosphopantothenoyl-L-cysteine <=> Pantetheine 4'-phosphate + CO2 (R03269, EC 4.1.1.36). Catalysed by phosphopantothenoylcysteine decarboxylase / phosphopantothenate---cysteine ligase: coaBC.
7) Pantetheine 4'-phosphate => Dephospho-CoA. ATP + Pantetheine 4'-phosphate <=> Diphosphate + Dephospho-CoA (R03035, EC 2.7.7.3). Catalysed by pantetheine-phosphate adenylyltransferase: KI388_03895.
8) Dephospho-CoA => CoA. GTP + Dephospho-CoA <=> GDP + CoA (R12608, EC 2.7.1.237). Catalysed by GTP-dependent dephospho-CoA kinase: KI388_11615.

[De novo pyrimidine biosynthesis, glutamine (+ PRPP) => UMP (module M00051, complete in this genome)]
1) L-Glutamine => Carbamoyl phosphate. 2 ATP + L-Glutamine + HCO3- + H2O <=> 2 ADP + Orthophosphate + L-Glutamate + Carbamoyl phosphate (R00575, EC 6.3.5.5). Catalysed by carbamoyl-phosphate synthase large subunit: carB (KI388_06835); carbamoyl-phosphate synthase small subunit: carA (KI388_11495).
2) Carbamoyl phosphate => N-Carbamoyl-L-aspartate. Carbamoyl phosphate + L-Aspartate <=> Orthophosphate + N-Carbamoyl-L-aspartate (R01397, EC 2.1.3.2). Catalysed by aspartate carbamoyltransferase catalytic subunit: pyrB (KI388_06000); aspartate carbamoyltransferase regulatory subunit: KI388_05995.
3) N-Carbamoyl-L-aspartate => (S)-Dihydroorotate. (S)-Dihydroorotate + H2O <=> N-Carbamoyl-L-aspartate (R01993, EC 3.5.2.3). Catalysed by dihydroorotase: KI388_09535.
4) (S)-Dihydroorotate => Orotate. (S)-Dihydroorotate + Quinone <=> Orotate + Hydroquinone (R01868, EC 1.3.5.2). Catalysed by dihydroorotate dehydrogenase: KI388_13685.
5) Orotate + 5-Phospho-alpha-D-ribose 1-diphosphate => Orotidine 5'-phosphate. Orotidine 5'-phosphate + Diphosphate <=> Orotate + 5-Phospho-alpha-D-ribose 1-diphosphate (R01870, EC 2.4.2.10). Catalysed by orotate phosphoribosyltransferase: KI388_00305, KI388_04565.
6) Orotidine 5'-phosphate => UMP. Orotidine 5'-phosphate <=> UMP + CO2 (R00965, EC 4.1.1.23). Catalysed by orotidine-5'-phosphate decarboxylase: pyrF (KI388_08070).

[F420 biosynthesis, archaea (module M00378, complete in this genome)]
1) 5-Amino-6-(1-D-ribitylamino)uracil => 5-Amino-5-(4-hydroxybenzyl)-6-(D-ribitylimino)-5,6-dihydrouracil. 5-Amino-6-(1-D-ribitylamino)uracil + L-Tyrosine + S-Adenosyl-L-methionine <=> 5-Amino-5-(4-hydroxybenzyl)-6-(D-ribitylimino)-5,6-dihydrouracil + Iminoglycine + L-Methionine + 5'-Deoxyadenosine (R12161, EC 2.5.1.147). Catalysed by 5-amino-6-(D-ribitylamino)uracil---L-tyrosine 4-hydroxyphenyl transferase: cofH (KI388_09380).
2) 5-Amino-5-(4-hydroxybenzyl)-6-(D-ribitylimino)-5,6-dihydrouracil => 7,8-Didemethyl-8-hydroxy-5-deazariboflavin. 5-Amino-5-(4-hydroxybenzyl)-6-(D-ribitylimino)-5,6-dihydrouracil + S-Adenosyl-L-methionine <=> 7,8-Didemethyl-8-hydroxy-5-deazariboflavin + Ammonia + L-Methionine + 5'-Deoxyadenosine (R12162, EC 4.3.1.32). Catalysed by 7,8-didemethyl-8-hydroxy-5-deazariboflavin synthase: cofG (KI388_08020).
3) New starting compound: (2S)-2-Phospholactate => (2S)-Lactyl-2-diphospho-5'-guanosine. (2S)-2-Phospholactate + GTP <=> (2S)-Lactyl-2-diphospho-5'-guanosine + Diphosphate (R09397, EC 2.7.7.68). Catalysed by 2-phospho-L-lactate/phosphoenolpyruvate guanylyltransferase: cofC (KI388_08025).
4) (2S)-Lactyl-2-diphospho-5'-guanosine + 7,8-Didemethyl-8-hydroxy-5-deazariboflavin => Coenzyme F420-0. 7,8-Didemethyl-8-hydroxy-5-deazariboflavin + (2S)-Lactyl-2-diphospho-5'-guanosine <=> Coenzyme F420-0 + GMP (R09398, EC 2.7.8.28). Catalysed by LPPG:FO 2-phospho-L-lactate transferase: KI388_11530.
5) Coenzyme F420-0 => Coenzyme F420-1. Coenzyme F420-0 + GTP + L-Glutamate <=> Coenzyme F420-1 + GDP + Orthophosphate (R09399, EC 6.3.2.31). Catalysed by coenzyme F420-0:L-glutamate ligase / coenzyme F420-1:gamma-L-glutamate ligase: KI388_07780.
6) Coenzyme F420-1 => Coenzyme F420. Coenzyme F420-1 + GTP + L-Glutamate <=> Coenzyme F420 + GDP + Orthophosphate (R09400, EC 6.3.2.34). Catalysed by coenzyme F420-0:L-glutamate ligase / coenzyme F420-1:gamma-L-glutamate ligase: KI388_07780.

[Pyrimidine ribonucleotide biosynthesis, UMP => UDP/UTP,CDP/CTP (module M00052, complete in this genome)]
1) UMP <=> UDP. ATP + UMP <=> ADP + UDP (R00158, EC 2.7.4.22). Catalysed by uridylate kinase: pyrH (KI388_11655).
2) UDP <=> UTP. ATP + UDP <=> ADP + UTP (R00156, EC 2.7.4.6). Catalysed by nucleoside-diphosphate kinase: ndk (KI388_09015).
3) UTP => CTP. ATP + UTP + Ammonia <=> ADP + Orthophosphate + CTP (R00571, EC 6.3.4.2). Catalysed by CTP synthase: KI388_11715. Alternatively: ATP + UTP + L-Glutamine + H2O <=> ADP + Orthophosphate + CTP + L-Glutamate (R00573, EC 6.3.4.2). Catalysed by CTP synthase: KI388_11715.
4) CTP <=> CDP. ATP + CDP <=> ADP + CTP (R00570, EC 2.7.4.6). Catalysed by nucleoside-diphosphate kinase: ndk.

[Adenine ribonucleotide biosynthesis, IMP => ADP,ATP (module M00049, complete in this genome)]
1) IMP => N6-(1,2-Dicarboxyethyl)-AMP. GTP + IMP + L-Aspartate <=> GDP + Orthophosphate + N6-(1,2-Dicarboxyethyl)-AMP (R01135, EC 6.3.4.4). Catalysed by adenylosuccinate synthase: KI388_05160.
2) N6-(1,2-Dicarboxyethyl)-AMP => AMP. N6-(1,2-Dicarboxyethyl)-AMP <=> Fumarate + AMP (R01083, EC 4.3.2.2). Catalysed by adenylosuccinate lyase: purB (KI388_02615).
3) AMP => ADP. ATP + AMP <=> 2 ADP (R00127, EC 2.7.4.3). Catalysed by adenylate kinase: KI388_10930, KI388_12225; adenylate kinase: KI388_05100.
4) ADP => ATP. ATP + NDP <=> ADP + Nucleoside triphosphate (R00331, EC 2.7.4.6). Catalysed by nucleoside-diphosphate kinase: ndk.

[Heme biosynthesis, archaea, siroheme => heme (module M00847, complete in this genome)]
1) Siroheme => 12,18-Didecarboxysiroheme. Siroheme <=> 12,18-Didecarboxysiroheme + 2 CO2 (R12000, EC 4.1.1.111). Catalysed by siroheme decarboxylase: KI388_04160, KI388_14255.
2) 12,18-Didecarboxysiroheme <=> Fe-coproporphyrin III (R12001). Catalysed by Fe-coproporphyrin III synthase: KI388_09580.
3) Fe-coproporphyrin III => Heme. Fe-coproporphyrin III + 2 S-Adenosyl-L-methionine <=> Heme + 2 CO2 + 2 5'-Deoxyadenosine + 2 L-Methionine (R12002, EC 1.3.98.6). Catalysed by AdoMet-dependent heme synthase: KI388_04780. Alternatively: Fe-coproporphyrin III + 2 Hydrogen peroxide <=> Heme + 2 CO2 + 4 H2O (R11522, EC 1.3.98.5). Catalysed by hydrogen peroxide-dependent heme synthase: KI388_10905.

[Siroheme biosynthesis, glutamyl-tRNA => siroheme (module M00846, partly present)]
1) L-Glutamyl-tRNA(Glu) => (S)-4-Amino-5-oxopentanoate. L-Glutamyl-tRNA(Glu) + NADPH + H+ <=> (S)-4-Amino-5-oxopentanoate + tRNA(Glu) + NADP+ (R04109, EC 1.2.1.70). Catalysed by glutamyl-tRNA reductase: hemA (KI388_04170).
2) (S)-4-Amino-5-oxopentanoate => 5-Aminolevulinate. 5-Aminolevulinate <=> (S)-4-Amino-5-oxopentanoate (R02272, EC 5.4.3.8). Catalysed by glutamate-1-semialdehyde 2,1-aminomutase: KI388_13060.
3) 5-Aminolevulinate => Porphobilinogen. 2 5-Aminolevulinate <=> Porphobilinogen + 2 H2O (R00036, EC 4.2.1.24). Catalysed by porphobilinogen synthase: hemB (KI388_13665).
4) Porphobilinogen => Hydroxymethylbilane. 4 Porphobilinogen + H2O <=> Hydroxymethylbilane + 4 Ammonia (R00084, EC 2.5.1.61). Catalysed by hydroxymethylbilane synthase: hemC (KI388_10225).
5) Hydroxymethylbilane => Uroporphyrinogen III. Hydroxymethylbilane <=> Uroporphyrinogen III + H2O (R03165, EC 4.2.1.75). Catalysed by uroporphyrinogen-III synthase: KI388_10235.
6) Uroporphyrinogen III => Precorrin 2. 2 S-Adenosyl-L-methionine + Uroporphyrinogen III <=> 2 S-Adenosyl-L-homocysteine + Precorrin 2 (R03194, EC 2.1.1.107). Catalysed by uroporphyrin-III C-methyltransferase: cobA (KI388_10230).
7) Precorrin 2 => Sirohydrochlorin. Precorrin 2 + NAD+ <=> Sirohydrochlorin + NADH + H+ (R03947, EC 1.3.1.76). Catalysed by precorrin-2 dehydrogenase: KI388_04165.
8) Sirohydrochlorin => Siroheme. Reaction R02864. No gene is listed for this step.

[Menaquinone biosynthesis, chorismate (+ polyprenyl-PP) => menaquinol (module M00116, partly present)]
1) Chorismate <=> Isochorismate (R01717, EC 5.4.4.2). Catalysed by menaquinone-specific isochorismate synthase: KI388_06445.
2) Isochorismate => 2-Succinyl-5-enolpyruvyl-6-hydroxy-3-cyclohexene-1-carboxylate. Isochorismate + 2-Oxoglutarate <=> 2-Succinyl-5-enolpyruvyl-6-hydroxy-3-cyclohexene-1-carboxylate + CO2 (R08165, EC 2.2.1.9). Catalysed by 2-succinyl-5-enolpyruvyl-6-hydroxy-3-cyclohexene-1-carboxylate synthase: menD (KI388_04815).
3) 2-Succinyl-5-enolpyruvyl-6-hydroxy-3-cyclohexene-1-carboxylate => (1R,6R)-6-Hydroxy-2-succinylcyclohexa-2,4-diene-1-carboxylate. Reaction R08166. No gene is listed for this step.
4) (1R,6R)-6-Hydroxy-2-succinylcyclohexa-2,4-diene-1-carboxylate => 2-Succinylbenzoate. 2-Succinylbenzoate + H2O <=> (1R,6R)-6-Hydroxy-2-succinylcyclohexa-2,4-diene-1-carboxylate (R04031, EC 4.2.1.113). Catalysed by o-succinylbenzoate synthase: KI388_03650.
5) 2-Succinylbenzoate => 2-Succinylbenzoyl-CoA. ATP + 2-Succinylbenzoate + CoA <=> AMP + Diphosphate + 2-Succinylbenzoyl-CoA (R04030, EC 6.2.1.26). Catalysed by o-succinylbenzoate---CoA ligase: KI388_06495.
6) 2-Succinylbenzoyl-CoA => 1,4-Dihydroxy-2-naphthoyl-CoA. 2-Succinylbenzoyl-CoA <=> 1,4-Dihydroxy-2-naphthoyl-CoA + H2O (R07263, EC 4.1.3.36). Catalysed by naphthoate synthase: KI388_09715.
7) 1,4-Dihydroxy-2-naphthoyl-CoA => 1,4-Dihydroxy-2-naphthoate. Reaction R07262. No gene is listed for this step.
8) 1,4-Dihydroxy-2-naphthoate + all-trans-Polyprenyl diphosphate => Demethylmenaquinol. all-trans-Polyprenyl diphosphate + 1,4-Dihydroxy-2-naphthoate <=> Demethylmenaquinol + Diphosphate + CO2 (R10757, EC 2.5.1.74). Catalysed by 1,4-dihydroxy-2-naphthoate polyprenyltransferase: KI388_03655.
9) Demethylmenaquinol => Menaquinol. Reaction R09736. No gene is listed for this step.

[Cobalamin biosynthesis, cobyrinate a,c-diamide => cobalamin (module M00122, partly present)]
1) Cob(II)yrinate a,c diamide => Adenosyl cobyrinate a,c diamide. 2 ATP + 2 Cob(II)yrinate a,c diamide + [Reduced NADPH---hemoprotein reductase] <=> 2 Triphosphate + 2 Adenosyl cobyrinate a,c diamide + [Oxidized NADPH---hemoprotein reductase] (R12184, EC 2.5.1.17). Catalysed by cob(I)alamin adenosyltransferase: KI388_08960.
2) Adenosyl cobyrinate a,c diamide => Adenosyl cobyrinate hexaamide. Adenosyl cobyrinate a,c diamide + 4 L-Glutamine + 4 ATP + 4 H2O <=> Adenosyl cobyrinate hexaamide + 4 L-Glutamate + 4 Orthophosphate + 4 ADP (R05225, EC 6.3.5.10). Catalysed by adenosylcobyric acid synthase: KI388_00445.
3) Adenosyl cobyrinate hexaamide => Adenosyl cobinamide. ATP + Adenosyl cobyrinate hexaamide + (R)-1-Aminopropan-2-ol <=> ADP + Orthophosphate + Adenosyl cobinamide (R07302, EC 6.3.1.10). Catalysed by adenosylcobinamide-phosphate synthase: KI388_00475.
4) Adenosyl cobinamide => Adenosyl cobinamide phosphate. Reaction R05221 or R06558. No gene is listed for this step.
* Alternative to steps 3-4: Adenosyl cobyrinate hexaamide => Adenosyl cobinamide phosphate. Adenosyl cobyrinate hexaamide + D-1-Aminopropan-2-ol O-phosphate + ATP <=> Adenosyl cobinamide phosphate + ADP + Orthophosphate (R06529, EC 6.3.1.10). Catalysed by adenosylcobinamide-phosphate synthase: KI388_00475.
5) Adenosyl cobinamide phosphate => Adenosine-GDP-cobinamide. Reaction R05222. No gene is listed for this step.
6) New starting compound: Dimethylbenzimidazole => N1-(5-Phospho-alpha-D-ribosyl)-5,6-dimethylbenzimidazole. Reaction R04148. No gene is listed for this step.
7) N1-(5-Phospho-alpha-D-ribosyl)-5,6-dimethylbenzimidazole => alpha-Ribazole. Reaction R04594. No gene is listed for this step.
8) Adenosine-GDP-cobinamide + alpha-Ribazole => Cobamide coenzyme. Cobamide coenzyme + GMP <=> Adenosine-GDP-cobinamide + alpha-Ribazole (R05223, EC 2.7.8.26). Catalysed by adenosylcobinamide-GDP ribazoletransferase: cobS (KI388_00470).

[Riboflavin biosynthesis, fungi, GTP => riboflavin/FMN/FAD (module M00911, partly present)]
1) GTP => 2,5-Diamino-6-(5-phospho-D-ribosylamino)pyrimidin-4(3H)-one. Reaction R00425. No gene is listed for this step.
2) 2,5-Diamino-6-(5-phospho-D-ribosylamino)pyrimidin-4(3H)-one => 2,5-Diamino-6-(5-phospho-D-ribitylamino)pyrimidin-4(3H)-one. 2,5-Diamino-6-(5-phospho-D-ribosylamino)pyrimidin-4(3H)-one + NADH + H+ <=> 2,5-Diamino-6-(5-phospho-D-ribitylamino)pyrimidin-4(3H)-one + NAD+ (R09375, EC 1.1.1.302). Catalysed by 2,5-diamino-6-(ribosylamino)-4(3H)-pyrimidinone 5'-phosphate reductase: KI388_01365. Alternatively: 2,5-Diamino-6-(5-phospho-D-ribosylamino)pyrimidin-4(3H)-one + NADPH + H+ <=> 2,5-Diamino-6-(5-phospho-D-ribitylamino)pyrimidin-4(3H)-one + NADP+ (R09376, EC 1.1.1.302). Catalysed by 2,5-diamino-6-(ribosylamino)-4(3H)-pyrimidinone 5'-phosphate reductase: KI388_01365.
3) 2,5-Diamino-6-(5-phospho-D-ribitylamino)pyrimidin-4(3H)-one => 5-Amino-6-(5'-phospho-D-ribitylamino)uracil. Reaction R09377. No gene is listed for this step.
4) 5-Amino-6-(5'-phospho-D-ribitylamino)uracil => 5-Amino-6-(1-D-ribitylamino)uracil. Reaction R07280. No gene is listed for this step.
5) New starting compound: D-Ribulose 5-phosphate => L-3,4-Dihydroxybutan-2-one 4-phosphate. D-Ribulose 5-phosphate <=> L-3,4-Dihydroxybutan-2-one 4-phosphate + Formate (R07281, EC 4.1.99.12). Catalysed by 3,4-dihydroxy 2-butanone 4-phosphate synthase: ribB (KI388_14770).
6) 5-Amino-6-(1-D-ribitylamino)uracil + L-3,4-Dihydroxybutan-2-one 4-phosphate => 6,7-Dimethyl-8-(D-ribityl)lumazine. 5-Amino-6-(1-D-ribitylamino)uracil + L-3,4-Dihydroxybutan-2-one 4-phosphate <=> 6,7-Dimethyl-8-(D-ribityl)lumazine + 2 H2O + Orthophosphate (R04457, EC 2.5.1.78). Catalysed by 6,7-dimethyl-8-ribityllumazine synthase: ribH (KI388_02925).
7) 6,7-Dimethyl-8-(D-ribityl)lumazine => Riboflavin. 2 6,7-Dimethyl-8-(D-ribityl)lumazine <=> Riboflavin + 5-Amino-6-(1-D-ribitylamino)uracil (R00066, EC 2.5.1.9). Catalysed by riboflavin synthase: KI388_14715.
8) Riboflavin => FMN. Reaction R00549. No gene is listed for this step.
9) FMN => FAD. Reaction R00161. No gene is listed for this step.

[Pantothenate biosynthesis, valine/L-aspartate => pantothenate (module M00119, partly present)]
1) L-Valine <=> 3-Methyl-2-oxobutanoic acid. L-Valine + 2-Oxoglutarate <=> 3-Methyl-2-oxobutanoic acid + L-Glutamate (R01214, EC 2.6.1.42). Catalysed by branched-chain amino acid aminotransferase: KI388_01315, KI388_14765.
2) 3-Methyl-2-oxobutanoic acid => 2-Dehydropantoate. Reaction R01226 (panB), as in step 1 of module M00914.
3) 2-Dehydropantoate => (R)-Pantoate. Reaction R02472 (KI388_00270), as in step 2 of module M00914.
4) New starting compound: L-Aspartate => beta-Alanine. L-Aspartate <=> beta-Alanine + CO2 (R00489, EC 4.1.1.11). Catalysed by tyrosine decarboxylase / aspartate 1-decarboxylase: mfnA (KI388_01525).
5) (R)-Pantoate + beta-Alanine => Pantothenate. Reaction R02473. No gene is listed for this step.

[Molybdenum cofactor biosynthesis, GTP => molybdenum cofactor (module M00880, partly present)]
1) GTP => (8S)-3',8-Cyclo-7,8-dihydroguanosine 5'-triphosphate. Reaction R09394. No gene is listed for this step.
2) (8S)-3',8-Cyclo-7,8-dihydroguanosine 5'-triphosphate => Precursor Z. (8S)-3',8-Cyclo-7,8-dihydroguanosine 5'-triphosphate + H2O <=> Precursor Z + Diphosphate (R11372, EC 4.6.1.17). Catalysed by cyclic pyranopterin monophosphate synthase: moaC (KI388_05440).
3) Precursor Z => Molybdopterin. Precursor Z + 2 Thiocarboxy-[sulfur-carrier protein] <=> Molybdopterin + 2 Sulfur-carrier protein (R09395, EC 2.8.1.12). Catalysed by molybdopterin synthase catalytic subunit: KI388_11660.
4) Molybdopterin => Adenylated molybdopterin. ATP + Molybdopterin <=> Diphosphate + Adenylated molybdopterin (R09726, EC 2.7.7.75). Catalysed by molybdopterin adenylyltransferase: KI388_03950.
5) Adenylated molybdopterin => Molybdoenzyme molybdenum cofactor. Adenylated molybdopterin + Molybdate <=> Molybdoenzyme molybdenum cofactor + AMP + H2O (R09735, EC 2.10.1.1). Catalysed by molybdopterin molybdotransferase: KI388_04120, KI388_04125.

[Thiamine biosynthesis, archaea, AIR (+ NAD+) => TMP/TPP (module M00896, partly present)]
1) Glycine + NAD+ => ADP-5-ethyl-4-methylthiazole-2-carboxylate. NAD+ + Glycine + Hydrogen sulfide <=> Nicotinamide + ADP-5-ethyl-4-methylthiazole-2-carboxylate + 3 H2O (R12026, EC 2.4.2.59). Catalysed by sulfide-dependent adenosine diphosphate thiazole synthase: KI388_01415.
2) ADP-5-ethyl-4-methylthiazole-2-carboxylate => 2-(2-Carboxy-4-methylthiazol-5-yl)ethyl phosphate. Reaction R10711. No gene is listed for this step.
3) New starting compound: Aminoimidazole ribotide => 4-Amino-2-methyl-5-(phosphooxymethyl)pyrimidine. Reaction R03472. No gene is listed for this step.
4) 4-Amino-2-methyl-5-(phosphooxymethyl)pyrimidine => 4-Amino-5-hydroxymethyl-2-methylpyrimidine diphosphate. ATP + 4-Amino-2-methyl-5-(phosphooxymethyl)pyrimidine <=> ADP + 4-Amino-5-hydroxymethyl-2-methylpyrimidine diphosphate (R04509, EC 2.7.4.7). Catalysed by hydroxymethylpyrimidine kinase / phosphomethylpyrimidine kinase / thiamine-phosphate diphosphorylase: thiD (KI388_14085).
5) 4-Amino-5-hydroxymethyl-2-methylpyrimidine diphosphate + 2-(2-Carboxy-4-methylthiazol-5-yl)ethyl phosphate => Thiamin monophosphate. 4-Amino-5-hydroxymethyl-2-methylpyrimidine diphosphate + 2-(2-Carboxy-4-methylthiazol-5-yl)ethyl phosphate <=> Thiamin monophosphate + Diphosphate + CO2 (R10712, EC 2.5.1.3). Catalysed by thiamine-phosphate pyrophosphorylase: thiE (KI388_08005); hydroxymethylpyrimidine kinase / phosphomethylpyrimidine kinase / thiamine-phosphate diphosphorylase: thiD.
6) Thiamin monophosphate => Thiamin diphosphate. ATP + Thiamin monophosphate <=> ADP + Thiamin diphosphate (R00617, EC 2.7.4.16). Catalysed by thiamine-monophosphate kinase: thiL (KI388_07865).

[C1-unit interconversion, prokaryotes (module M00140, partly present)]
1) Tetrahydrofolate => 5,10-Methylenetetrahydrofolate. 5,10-Methylenetetrahydrofolate + Glycine + H2O <=> Tetrahydrofolate + L-Serine (R00945, EC 2.1.2.1). Catalysed by glycine hydroxymethyltransferase: KI388_10985.
2) 5,10-Methylenetetrahydrofolate <=> 5,10-Methenyltetrahydrofolate. 5,10-Methylenetetrahydrofolate + NADP+ <=> 5,10-Methenyltetrahydrofolate + NADPH (R01220, EC 1.5.1.5). Catalysed by methylenetetrahydrofolate dehydrogenase (NADP+) / methenyltetrahydrofolate cyclohydrolase: KI388_09045.
3) 5,10-Methenyltetrahydrofolate <=> 10-Formyltetrahydrofolate. 5,10-Methenyltetrahydrofolate + H2O <=> 10-Formyltetrahydrofolate + H+ (R01655, EC 3.5.4.9). Catalysed by methylenetetrahydrofolate dehydrogenase (NADP+) / methenyltetrahydrofolate cyclohydrolase: KI388_09045.
4) 10-Formyltetrahydrofolate => Tetrahydrofolate. Reaction R00943. No gene is listed for this step.

[Lipoic acid biosynthesis, plants and bacteria, octanoyl-ACP => dihydrolipoyl-E2/H (module M00881, partly present)]
1) Octanoyl-[acp] => [Lipoyl-carrier protein E2]-N6-octanoyl-L-lysine. Reaction R12427. No gene is listed for this step.
2) [Lipoyl-carrier protein E2]-N6-octanoyl-L-lysine => Enzyme N6-(dihydrolipoyl)lysine. [Lipoyl-carrier protein E2]-N6-octanoyl-L-lysine + [Fe-S] cluster scaffold protein carrying a [4Fe-4S]2+ cluster + 2 S-Adenosyl-L-methionine + 2 Reduced [2Fe-2S] ferredoxin + 8 H+ <=> Enzyme N6-(dihydrolipoyl)lysine + [Fe-S] cluster scaffold protein + 2 Hydrogen sulfide + 4 Fe2+ + 2 L-Methionine + 2 5'-Deoxyadenosine + 2 Oxidized [2Fe-2S] ferredoxin (R12423, EC 2.8.1.8). Catalysed by lipoyl synthase: lipA (KI388_10040).
3) From the substrate of step 1: Octanoyl-[acp] => [Glycine cleavage system H]-N6-octanoyl-L-lysine. Reaction R12428. No gene is listed for this step.
4) [Glycine cleavage system H]-N6-octanoyl-L-lysine => Dihydrolipoylprotein. [Glycine cleavage system H]-N6-octanoyl-L-lysine + [Fe-S] cluster scaffold protein carrying a [4Fe-4S]2+ cluster + 2 S-Adenosyl-L-methionine + 2 Reduced [2Fe-2S] ferredoxin + 8 H+ <=> Dihydrolipoylprotein + [Fe-S] cluster scaffold protein + 2 Hydrogen sulfide + 4 Fe2+ + 2 L-Methionine + 2 5'-Deoxyadenosine + 2 Oxidized [2Fe-2S] ferredoxin (R12424, EC 2.8.1.8). Catalysed by lipoyl synthase: lipA.

[Further reactions]
* Sirohydrochlorin => Cobalt-sirohydrochlorin. Sirohydrochlorin + Cobalt ion <=> Cobalt-sirohydrochlorin + 2 H+ (R05807, EC 4.99.1.3). Catalysed by sirohydrochlorin cobaltochelatase: KI388_00580.
* Cobyrinate => Cob(II)yrinate a,c diamide. Cobyrinate + 2 L-Glutamine + 2 ATP + 2 H2O <=> Cob(II)yrinate a,c diamide + 2 L-Glutamate + 2 ADP + 2 Orthophosphate (R05815, EC 6.3.5.11). Catalysed by cobyrinic acid a,c-diamide synthase: KI388_00480.
* Hydrogenobyrinate => Hydrogenobyrinate a,c diamide. Hydrogenobyrinate + 2 L-Glutamine + 2 ATP + 2 H2O <=> Hydrogenobyrinate a,c diamide + 2 Orthophosphate + 2 L-Glutamate + 2 ADP (R05224, EC 6.3.5.9). Catalysed by cobyrinic acid a,c-diamide synthase: KI388_00480.
* L-Glutamate => L-Glutamyl-tRNA(Glu). tRNA(Glu) + L-Glutamate + ATP <=> L-Glutamyl-tRNA(Glu) + Diphosphate + AMP (R05578, EC 6.1.1.17). Catalysed by glutamyl-tRNA synthetase: KI388_11480.
* 3-Ketoglutaryl-[acp] methyl ester => 3-Hydroxyglutaryl-[acp] methyl ester. 3-Ketoglutaryl-[acp] methyl ester + NADPH + H+ <=> 3-Hydroxyglutaryl-[acp] methyl ester + NADP+ (R10116, EC 1.1.1.100). Catalysed by 3-oxoacyl-[acyl-carrier protein] reductase: KI388_06560.
* 3-Ketopimeloyl-[acp] methyl ester => 3-Hydroxypimeloyl-[acp] methyl ester. 3-Ketopimeloyl-[acp] methyl ester + NADPH + H+ <=> 3-Hydroxypimeloyl-[acp] methyl ester + NADP+ (R10120, EC 1.1.1.100). Catalysed by 3-oxoacyl-[acyl-carrier protein] reductase: KI388_06560.
* 3-Hydroxy-L-kynurenine => 3-Hydroxyanthranilate. 3-Hydroxy-L-kynurenine + H2O <=> 3-Hydroxyanthranilate + L-Alanine (R02668, EC 3.7.1.3). Catalysed by kynureninase: kynU (KI388_14945).
* Deamino-NAD+ => NAD+. ATP + Deamino-NAD+ + Ammonia <=> AMP + Diphosphate + NAD+ (R00189, EC 6.3.1.5). Catalysed by NAD+ synthase: nadE (KI388_06740), KI388_14240.
* 6-(Hydroxymethyl)-7,8-dihydropterin => Dihydropteroate. 6-(Hydroxymethyl)-7,8-dihydropterin + 4-Aminobenzoate <=> Dihydropteroate + H2O (R03066, EC 2.5.1.15). Catalysed by dihydropteroate synthase: KI388_06160.
* 6-Hydroxymethyl-7,8-dihydropterin diphosphate => Dihydropteroate. 6-Hydroxymethyl-7,8-dihydropterin diphosphate + 4-Aminobenzoate <=> Diphosphate + Dihydropteroate (R03067, EC 2.5.1.15). Catalysed by dihydropteroate synthase: KI388_06160.
* Dihydrofolate <=> Tetrahydrofolate. Tetrahydrofolate + NAD+ <=> Dihydrofolate + NADH + H+ (R00936, EC 1.5.1.3). Catalysed by dihydrofolate reductase: KI388_00340, KI388_09250.
* Dihydrofolate <=> Tetrahydrofolate. Tetrahydrofolate + NADP+ <=> Dihydrofolate + NADPH + H+ (R00939, EC 1.5.1.3). Catalysed by dihydrofolate reductase: KI388_00340, KI388_09250.
* UDP-glucose => UDP-glucuronate. UDP-glucose + H2O + 2 NAD+ <=> UDP-glucuronate + 2 NADH + 2 H+ (R00286, EC 1.1.1.22). Catalysed by UDPglucose 6-dehydrogenase: KI388_04340.
* L-Tyrosine => Tyramine. L-Tyrosine <=> Tyramine + CO2 (R00736, EC 4.1.1.25). Catalysed by tyrosine decarboxylase / aspartate 1-decarboxylase: mfnA.
* 3-Aminopropanal => beta-Alanine. 3-Aminopropanal + NAD+ + H2O <=> beta-Alanine + NADH + H+ (R00904, EC 1.2.1.3). Catalysed by aldehyde dehydrogenase (NAD+): KI388_03570, KI388_03610, KI388_08625.
* Dihydrolipoylprotein => Enzyme N6-(dihydrolipoyl)lysine. Dihydrolipoylprotein + Lipoyl-carrier protein E2 <=> Glycine cleavage system H + Enzyme N6-(dihydrolipoyl)lysine (R12432, EC 2.3.1.204). Catalysed by lipoyl-[GcvH]:protein N-lipoyltransferase: KI388_04145.
* D-Ribose 5-phosphate + D-Glyceraldehyde 3-phosphate + L-Glutamine => Pyridoxal phosphate. D-Ribose 5-phosphate + D-Glyceraldehyde 3-phosphate + L-Glutamine <=> Pyridoxal phosphate + L-Glutamate + 3 H2O + Orthophosphate (R10089, EC 4.3.3.6). Catalysed by pyridoxal 5'-phosphate synthase pdxS subunit: pdxS (KI388_10305); pyridoxal 5'-phosphate synthase pdxT subunit: pdxT (KI388_14970).
* Heme => Heme O. Heme + H2O + trans,trans-Farnesyl diphosphate <=> Heme O + Diphosphate (R07411, EC 2.5.1.141). Catalysed by heme o synthase: KI388_11255.
* Heme O => Heme A. Heme O + H2O + 2 Acceptor <=> Heme A + 2 Reduced acceptor (R07412, EC 1.17.99.9). Catalysed by heme a synthase: KI388_08570.
* 7,8-Dihydroneopterin 3'-triphosphate => 6-Pyruvoyltetrahydropterin. 7,8-Dihydroneopterin 3'-triphosphate <=> 6-Pyruvoyltetrahydropterin + Triphosphate (R04286, EC 4.2.3.12). Catalysed by 6-pyruvoyltetrahydropterin/6-carboxytetrahydropterin synthase: KI388_07400, KI388_08320.
* 4-Methyl-5-(2-phosphooxyethyl)thiazole + 4-Amino-5-hydroxymethyl-2-methylpyrimidine diphosphate => Thiamin monophosphate. 4-Amino-5-hydroxymethyl-2-methylpyrimidine diphosphate + 4-Methyl-5-(2-phosphooxyethyl)thiazole <=> Diphosphate + Thiamin monophosphate (R03223, EC 2.5.1.3). Catalysed by thiamine-phosphate pyrophosphorylase: thiE; hydroxymethylpyrimidine kinase / phosphomethylpyrimidine kinase / thiamine-phosphate diphosphorylase: thiD.
* NAD+ => NADP+. ATP + NAD+ <=> ADP + NADP+ (R00104, EC 2.7.1.23). Catalysed by NAD+ kinase: KI388_01890, KI388_06760.
* Dihydrofolate <=> Folate. Dihydrofolate + NAD+ <=> Folate + NADH + H+ (R02235, EC 1.5.1.3). Catalysed by dihydrofolate reductase: KI388_00340, KI388_09250.
* Folate => Tetrahydrofolate. Tetrahydrofolate + 2 NAD+ <=> Folate + 2 NADH + 2 H+ (R00937, EC 1.5.1.3). Catalysed by dihydrofolate reductase: KI388_00340, KI388_09250.
* Folate => Tetrahydrofolate. Tetrahydrofolate + 2 NADP+ <=> Folate + 2 NADPH + 2 H+ (R00940, EC 1.5.1.3). Catalysed by dihydrofolate reductase: KI388_00340, KI388_09250.
* Dihydrofolate <=> Folate. Dihydrofolate + NADP+ <=> Folate + NADPH + H+ (R02236, EC 1.5.1.3). Catalysed by dihydrofolate reductase: KI388_00340, KI388_09250.
* Thiamine => 5-(2-Hydroxyethyl)-4-methylthiazole + 4-Amino-5-hydroxymethyl-2-methylpyrimidine. Thiamine + H2O <=> 4-Amino-5-hydroxymethyl-2-methylpyrimidine + 5-(2-Hydroxyethyl)-4-methylthiazole + H+ (R02133, EC 3.5.99.2). Catalysed by thiaminase (transcriptional activator TenA): tenA (KI388_03575).
* 4-Amino-5-hydroxymethyl-2-methylpyrimidine => 4-Amino-2-methyl-5-(phosphooxymethyl)pyrimidine. ATP + 4-Amino-5-hydroxymethyl-2-methylpyrimidine <=> ADP + 4-Amino-2-methyl-5-(phosphooxymethyl)pyrimidine (R03471, EC 2.7.1.49). Catalysed by hydroxymethylpyrimidine kinase / phosphomethylpyrimidine kinase / thiamine-phosphate diphosphorylase: thiD.
* 5-(2-Hydroxyethyl)-4-methylthiazole => 4-Methyl-5-(2-phosphooxyethyl)thiazole. ATP + 5-(2-Hydroxyethyl)-4-methylthiazole <=> ADP + 4-Methyl-5-(2-phosphooxyethyl)thiazole (R04448, EC 2.7.1.50). Catalysed by hydroxyethylthiazole kinase: thiM (KI388_08000).
* Enzyme N6-(dihydrolipoyl)lysine <=> Enzyme N6-(lipoyl)lysine. Enzyme N6-(dihydrolipoyl)lysine + NAD+ <=> Enzyme N6-(lipoyl)lysine + NADH + H+ (R07618, EC 1.8.1.4). Catalysed by dihydrolipoyl dehydrogenase: lpdA (KI388_14340).
* L-Methionine => S-Adenosyl-L-methionine. Orthophosphate + Diphosphate + S-Adenosyl-L-methionine <=> ATP + L-Methionine + H2O (R00177, EC 2.5.1.6). Catalysed by S-adenosylmethionine synthetase: KI388_06120.
* Nicotinate => Nicotinate D-ribonucleotide. Nicotinate D-ribonucleotide + Diphosphate + ADP + Orthophosphate <=> Nicotinate + 5-Phospho-alpha-D-ribose 1-diphosphate + ATP + H2O + H+ (R01724, EC 6.3.4.21). Catalysed by nicotinate phosphoribosyltransferase: KI388_12075.
* Cob(I)alamin => Cobamide coenzyme. ATP + Cob(I)alamin <=> Triphosphate + Cobamide coenzyme (R01492, EC 2.5.1.17). Catalysed by cob(I)alamin adenosyltransferase: KI388_08960.
* Octanoic acid => [Lipoyl-carrier protein E2]-N6-octanoyl-L-lysine. ATP + Octanoic acid + Lipoyl-carrier protein E2 <=> [Lipoyl-carrier protein E2]-N6-octanoyl-L-lysine + AMP + Diphosphate (R12429, EC 6.3.1.20). Catalysed by lipoate---protein ligase: KI388_01210.
* 7,8-Dihydrobiopterin => Tetrahydrobiopterin. Tetrahydrobiopterin + NADP+ <=> 7,8-Dihydrobiopterin + NADPH + H+ (R11765, EC 1.5.1.3). Catalysed by dihydrofolate reductase: KI388_00340, KI388_09250.

[Modules complete in this genome]
* Adenine ribonucleotide biosynthesis, IMP => ADP,ATP (M00049)
* De novo pyrimidine biosynthesis, glutamine (+ PRPP) => UMP (M00051)
* Pyrimidine ribonucleotide biosynthesis, UMP => UDP/UTP,CDP/CTP (M00052)
* F420 biosynthesis, archaea (M00378)
* Heme biosynthesis, archaea, siroheme => heme (M00847)
* Coenzyme A biosynthesis, archaea, 2-oxoisovalerate => 4-phosphopantoate => CoA (M00914)
* Pyridoxal phosphate biosynthesis, R5P + glyceraldehyde-3P + glutamine => pyridoxal-P (M00916)
